Pyruvate metabolism in Pseudomonas stutzeri CCUG 29243
Subsystem of AGORA2 Pseudomonas stutzeri CCUG 29243, a genome-scale metabolic model of Pseudomonas stutzeri CCUG 29243, version 2.01. It holds 13 reactions and 26 genes.
Reactions are grouped by the subsystem they have in other AGORA2 strains.

1. aldehyde dehydrogenase (aminoacetaldehyde, nad[c]), EC 1.2.1.3
   Aminoacetaldehyde + H2O + NAD+ ⇌ Glycine + 2 H+ + NADH  (cytoplasm)
   Genes: A458_RS23070 or A458_RS43030 or A458_RS24790 or A458_RS32115

2. Acetyl-CoA:carbon-dioxide ligase (ADP-forming), EC 6.4.1.2
   Acetyl-CoA + Carboxybiotin-carboxyl-carrier protein → Holocarboxylase (biotin covalent bound to Lys residue of apoC) + Malonyl-CoA  (cytoplasm)
   Genes: A458_RS30095 and A458_RS33620

3. acetate kinase, EC 2.7.2.1
   Acetate + ATP ⇌ Acetyl phosphate + ADP  (cytoplasm)
   Genes: A458_RS37910

4. phosphotransacetylase, EC 2.3.1.8
   Acetyl-CoA + phosphate ⇌ Acetyl phosphate + CoA  (cytoplasm)
   Genes: A458_RS37915

5. 2-Oxogluterate synthase, EC 1.2.4.2, 1.8.1.4, 2.3.1.61
   CO2 + NADH + Succinyl-CoA → 2-Oxoglutarate + CoA + NAD+  (cytoplasm)
   Genes: A458_RS33205 or A458_RS33195 or A458_RS33200

6. alcohol dehydrogenase (glycerol), EC 1.1.1.1
   D-Glyceraldehyde + H+ + NADH ⇌ Glycerol + NAD+  (cytoplasm)
   Genes: A458_RS43090 or A458_RS40750 or A458_RS40115 or A458_RS27310 or A458_RS24795 or A458_RS39185 or A458_RS32080 or A458_RS41660 or A458_RS36835

7. Malic Enzyme (NADP), EC 1.1.1.40
   L-malate + NADP+ → CO2 + NADPH + Pyruvate  (cytoplasm)
   Genes: A458_RS40445

8. D-Lactate Dehydrogenase, EC 1.1.1.28
   D-lactate + NAD+ ⇌ H+ + NADH + Pyruvate  (cytoplasm)
   Genes: A458_RS42050

9. phosphoenolpyruvate carboxylase, reversible, EC 4.1.1.31
   H+ + Oxaloacetate + phosphate ⇌ CO2 + H2O + Phosphoenolpyruvate  (cytoplasm)
   Genes: A458_RS36180

10. D-Lactate dehydrogenase irreversible, EC 1.1.2.4, 1.1.2.5
   2 Ferricytochrome c + D-lactate → 2 Ferrocytochrome C + 2 H+ + Pyruvate  (cytoplasm)
   Genes: A458_RS42050

11. Hydroxyacylglutathione Hydrolase, EC 3.1.2.6
   H2O + (R)-S-lactoylglutathionate(1-) → Reduced glutathione + H+ + D-lactate  (cytoplasm)
   Genes: A458_RS31265

12. Lactoylglutathione Lyase, EC 4.4.1.5
   Reduced glutathione + methylglyoxal → (R)-S-lactoylglutathionate(1-)  (cytoplasm)
   Genes: A458_RS24675 or A458_RS27415

13. D-lactate dehydrogenase, EC 1.1.2.4
   D-lactate + Ubiquinone-8 → Pyruvate + Ubiquinol-8  (cytoplasm)
   Genes: A458_RS42050